# Metabolic pathways - Notechis scutatus (mainland tiger snake) (part 9 of 12)
KEGG pathway nss01100
Organism: Notechis scutatus (mainland tiger snake) (Eukaryotes > Animals > Reptiles > Squamata)
Projected from a reference pathway through KEGG orthologs, so not all of it need apply to this organism.

## Further reactions
- N(omega)-Hydroxyarginine <=> Nitric oxide. NADPH + 2 N(omega)-Hydroxyarginine + 2 Oxygen + H+ <=> NADP+ + 2 Nitric oxide + 2 L-Citrulline + 2 H2O (R00111, EC 1.14.13.39). Catalysed by nitric-oxide synthase, brain: NOS1; nitric-oxide synthase, inducible: NOS2.
- 4-Guanidinobutanoate <=> 4-Aminobutanoate. L-Arginine + 4-Aminobutanoate <=> L-Ornithine + 4-Guanidinobutanoate (R01989, EC 2.1.4.1). Catalysed by glycine amidinotransferase: GATM.
- 4-Aminobutanoate <=> Homocarnosine. ATP + L-Histidine + 4-Aminobutanoate <=> ADP + Orthophosphate + Homocarnosine (R01991, EC 6.3.2.11). Catalysed by carnosine synthase: CARNS1.
- 4-Aminobutanoate <=> Homocarnosine. Homocarnosine + H2O <=> 4-Aminobutanoate + L-Histidine (R01992, EC 3.4.13.18, 3.4.13.20). Catalysed by beta-Ala-His dipeptidase: CNDP1; cytosolic nonspecific dipeptidase: CNDP2.
- D-Arginine <=> 5-Guanidino-2-oxopentanoate. D-Arginine + H2O + Oxygen <=> 5-Guanidino-2-oxopentanoate + Ammonia + Hydrogen peroxide (R02923, EC 1.4.3.3). Catalysed by D-amino-acid oxidase: DAO.
- L-Citrulline <=> L-Arginine. 2 L-Arginine + 4 Oxygen + 3 NADPH + 3 H+ <=> 2 Nitric oxide + 2 L-Citrulline + 3 NADP+ + 4 H2O (R00557, EC 1.14.13.39). Catalysed by nitric-oxide synthase, brain: NOS1; nitric-oxide synthase, inducible: NOS2.
- Pyridoxal phosphate <=> Pyridoxamine phosphate. Pyridoxamine phosphate + H2O + Oxygen <=> Pyridoxal phosphate + Ammonia + Hydrogen peroxide (R00277, EC 1.4.3.5). Catalysed by pyridoxamine 5'-phosphate oxidase: PNPO.
- Pyridoxamine phosphate <=> Pyridoxamine. ATP + Pyridoxamine <=> ADP + Pyridoxamine phosphate (R02493, EC 2.7.1.35). Catalysed by pyridoxine kinase: PDXK.
- Pyridoxamine phosphate <=> Pyridoxamine. Pyridoxamine + Orthophosphate <=> Pyridoxamine phosphate + H2O (R02494, EC 3.1.3.74). Catalysed by pyridoxal phosphate phosphatase PHOSPHO2: PHOSPHO2.
- D-Gluconic acid <=> D-Glucono-1,5-lactone. D-Glucono-1,5-lactone + H2O <=> D-Gluconic acid (R01519, EC 3.1.1.17). Catalysed by gluconolactonase: RGN.
- D-Gluconic acid <=> 6-Phospho-D-gluconate. ATP + D-Gluconic acid <=> ADP + 6-Phospho-D-gluconate (R01737, EC 2.7.1.12). Catalysed by gluconokinase: IDNK (113416778).
- Tryptamine <=> Indole-3-acetaldehyde. Tryptamine + H2O + Oxygen <=> Indole-3-acetaldehyde + Ammonia + Hydrogen peroxide (R02173, EC 1.4.3.22, 1.4.3.4). Catalysed by monoamine oxidase: 113416226, 113416271; diamine oxidase: 113432327.
- Pregnenolone <=> 3beta-Hydroxypregn-5-en-20-one sulfate. Pregnenolone + Sulfate <=> 3beta-Hydroxypregn-5-en-20-one sulfate + H2O (R08942, EC 3.1.6.2). Catalysed by steryl-sulfatase: STS.
- Pregnenolone <=> 3beta-Hydroxypregn-5-en-20-one sulfate. Pregnenolone + 3'-Phosphoadenylyl sulfate <=> 3beta-Hydroxypregn-5-en-20-one sulfate + Adenosine 3',5'-bisphosphate (R08978, EC 2.8.2.2). Catalysed by alcohol sulfotransferase: SULT2B1.
- 17alpha-Hydroxyprogesterone <=> Androstenedione. 17alpha-Hydroxyprogesterone + [Reduced NADPH---hemoprotein reductase] + Oxygen <=> Androstenedione + Acetate + [Oxidized NADPH---hemoprotein reductase] + H2O (R08518, EC 1.14.14.32). Catalysed by steroid 17alpha-monooxygenase / 17alpha-hydroxyprogesterone deacetylase: CYP17A1.
- 11beta-Hydroxyandrost-4-ene-3,17-dione <=> Adrenosterone. 11beta-Hydroxyandrost-4-ene-3,17-dione + NADP+ <=> Adrenosterone + NADPH + H+ (R04758, EC 1.1.1.146). Catalysed by corticosteroid 11-beta-dehydrogenase isozyme 1: HSD11B1, 113426923.
- Androstenedione <=> 5alpha-Androstane-3,17-dione. 5alpha-Androstane-3,17-dione + NADP+ <=> Androstenedione + NADPH + H+ (R10242, EC 1.3.1.22). Catalysed by 3-oxo-5-alpha-steroid 4-dehydrogenase 1: SRD5A1; 3-oxo-5-alpha-steroid 4-dehydrogenase 3 / polyprenol reductase: SRD5A3.
- 5alpha-Androstane-3,17-dione <=> Dihydrotestosterone. 5alpha-Androstane-3,17-dione + NADPH + H+ <=> Dihydrotestosterone + NADP+ (R13220, EC 1.1.1.64). Catalysed by testosterone 17beta-dehydrogenase (NADP+): HSD17B3.
- Androsterone <=> 5alpha-Androstane-3,17-dione. Androsterone + NAD+ <=> 5alpha-Androstane-3,17-dione + NADH + H+ (R02476, EC 1.1.1.239, 1.1.1.-). Catalysed by 17beta-estradiol 17-dehydrogenase / all-trans-retinol dehydrogenase (NAD+) / 3alpha(17beta)-hydroxysteroid dehydrogenase (NAD+): 113422732, 113422749; 11-cis-retinol dehydrogenase / 3alpha-hydroxysteroid dehydrogenase: RDH5; retinol dehydrogenase / 3alpha-hydroxysteroid dehydrogenase: DHRS9.
- Androsterone <=> Androsterone glucuronide. Androsterone + UDP-glucuronate <=> Androsterone glucuronide + UDP (R02478, EC 2.4.1.17). Catalysed by glucuronosyltransferase: UGT1A1.
- Progesterone <=> 5beta-Pregnane-3,20-dione. 5beta-Pregnane-3,20-dione + Acceptor <=> Progesterone + Reduced acceptor (R02215, EC 1.3.99.6). Catalysed by 3-oxo-5-beta-steroid 4-dehydrogenase: AKR1D1.
- Progesterone <=> 5beta-Pregnane-3,20-dione. Progesterone + NADPH + H+ <=> 5beta-Pregnane-3,20-dione + NADP+ (R02219, EC 1.3.1.3). Catalysed by 3-oxo-5-beta-steroid 4-dehydrogenase: AKR1D1.
- Dehydroepiandrosterone <=> Dehydroepiandrosterone sulfate. Dehydroepiandrosterone sulfate + H2O <=> Dehydroepiandrosterone + Sulfate (R03404, EC 3.1.6.2). Catalysed by steryl-sulfatase: STS.
- Dehydroepiandrosterone <=> Dehydroepiandrosterone sulfate. 3'-Phosphoadenylyl sulfate + Dehydroepiandrosterone <=> Adenosine 3',5'-bisphosphate + Dehydroepiandrosterone sulfate (R03405, EC 2.8.2.2). Catalysed by alcohol sulfotransferase: SULT2B1.
- Estrone <=> Estradiol-17beta. Estradiol-17beta + NAD+ <=> Estrone + NADH + H+ (R02352, EC 1.1.1.62). Catalysed by 17beta-estradiol 17-dehydrogenase / very-long-chain 3-oxoacyl-CoA reductase: HSD17B12 (113410225); 17beta-estradiol 17-dehydrogenase / 3alpha(17beta)-hydroxysteroid dehydrogenase (NAD+): HSD17B2; 17beta-estradiol 17-dehydrogenase / all-trans-retinol dehydrogenase (NAD+) / 3alpha(17beta)-hydroxysteroid dehydrogenase (NAD+): 113422732, 113422749; 17beta-estradiol 17-dehydrogenase / 3alpha(17beta)-hydroxysteroid dehydrogenase (NAD+) / 3-oxoacyl-[acyl-carrier protein] reductase alpha subunit: HSD17B8.
- Estradiol-17beta <=> 19-Oxotestosterone. 19-Oxotestosterone + Oxygen + [Reduced NADPH---hemoprotein reductase] <=> Estradiol-17beta + Formate + [Oxidized NADPH---hemoprotein reductase] + H2O (R03087, EC 1.14.14.14). Catalysed by aromatase: CYP19A1.
- 19-Oxotestosterone <=> 19-Hydroxytestosterone. 19-Hydroxytestosterone + [Reduced NADPH---hemoprotein reductase] + Oxygen <=> 19-Oxotestosterone + [Oxidized NADPH---hemoprotein reductase] + 2 H2O (R04761, EC 1.14.14.14). Catalysed by aromatase: CYP19A1.
- 19-Hydroxytestosterone <=> Testosterone. Testosterone + [Reduced NADPH---hemoprotein reductase] + Oxygen <=> 19-Hydroxytestosterone + [Oxidized NADPH---hemoprotein reductase] + H2O (R02501, EC 1.14.14.14). Catalysed by aromatase: CYP19A1.
- Testosterone <=> Androstenediol. Testosterone + H+ + NADH <=> Androstenediol + NAD+ (R02499, EC 1.1.1.145, 5.3.3.1). Catalysed by 3beta-hydroxy-Delta5-steroid dehydrogenase / steroid Delta-isomerase: 113417241.
- Estriol <=> 16alpha-Hydroxyestrone. Estriol + NAD+ <=> 16alpha-Hydroxyestrone + NADH + H+ (R04681, EC 1.1.1.62). Catalysed by 17beta-estradiol 17-dehydrogenase / very-long-chain 3-oxoacyl-CoA reductase: HSD17B12; 17beta-estradiol 17-dehydrogenase / 3alpha(17beta)-hydroxysteroid dehydrogenase (NAD+): HSD17B2; 17beta-estradiol 17-dehydrogenase / all-trans-retinol dehydrogenase (NAD+) / 3alpha(17beta)-hydroxysteroid dehydrogenase (NAD+): 113422732, 113422749; 17beta-estradiol 17-dehydrogenase / 3alpha(17beta)-hydroxysteroid dehydrogenase (NAD+) / 3-oxoacyl-[acyl-carrier protein] reductase alpha subunit: HSD17B8.
- Estriol <=> 16alpha-Hydroxyestrone. Estriol + NADP+ <=> 16alpha-Hydroxyestrone + NADPH + H+ (R04682, EC 1.1.1.62). Catalysed by 17beta-estradiol 17-dehydrogenase / very-long-chain 3-oxoacyl-CoA reductase: HSD17B12; 17beta-estradiol 17-dehydrogenase / 3alpha(17beta)-hydroxysteroid dehydrogenase (NAD+): HSD17B2; 17beta-estradiol 17-dehydrogenase / all-trans-retinol dehydrogenase (NAD+) / 3alpha(17beta)-hydroxysteroid dehydrogenase (NAD+): 113422732, 113422749; 17beta-estradiol 17-dehydrogenase / 3alpha(17beta)-hydroxysteroid dehydrogenase (NAD+) / 3-oxoacyl-[acyl-carrier protein] reductase alpha subunit: HSD17B8.
- Estrone <=> Estradiol-17beta. Estradiol-17beta + NADP+ <=> Estrone + NADPH + H+ (R02353, EC 1.1.1.62). Catalysed by 17beta-estradiol 17-dehydrogenase / very-long-chain 3-oxoacyl-CoA reductase: HSD17B12; 17beta-estradiol 17-dehydrogenase / 3alpha(17beta)-hydroxysteroid dehydrogenase (NAD+): HSD17B2; 17beta-estradiol 17-dehydrogenase / all-trans-retinol dehydrogenase (NAD+) / 3alpha(17beta)-hydroxysteroid dehydrogenase (NAD+): 113422732, 113422749; 17beta-estradiol 17-dehydrogenase / 3alpha(17beta)-hydroxysteroid dehydrogenase (NAD+) / 3-oxoacyl-[acyl-carrier protein] reductase alpha subunit: HSD17B8.
- Estrone <=> 16alpha-Hydroxyestrone. Estrone + H+ + Oxygen + NADPH <=> 16alpha-Hydroxyestrone + NADP+ + H2O (R02356, EC 1.14.14.1). Catalysed by cytochrome P450 family 3 subfamily A: 113426999, 113427000, 113430149.
- Thymine <=> Thymidine. Thymidine + Orthophosphate <=> Thymine + 2-Deoxy-D-ribose 1-phosphate (R01570, EC 2.4.2.4). Catalysed by thymidine phosphorylase: TYMP (113427858).
- Thymidine <=> dTMP. ATP + Thymidine <=> ADP + dTMP (R01567, EC 2.7.1.21). Catalysed by thymidine kinase: TK1 (113411981), TK2 (113414922).
- dTMP <=> dTDP. dTDP + H2O <=> dTMP + Orthophosphate (R02092, EC 3.6.1.5). Catalysed by apyrase: ENTPD1, ENTPD3, ENTPD8.
- dTDP <=> dTTP. dTTP + H2O <=> dTDP + Orthophosphate (R02095, EC 3.6.1.5). Catalysed by apyrase: ENTPD1, ENTPD3, ENTPD8.
- dTTP <=> dTMP. dTTP + H2O <=> dTMP + Diphosphate (R11323, EC 3.6.1.9, 3.6.1.-). Catalysed by ectonucleotide pyrophosphatase/phosphodiesterase family member 1/3: ENPP3, ENPP1; putative bifunctional nucleoside triphosphate pyrophosphatase / methyltransferase: ASMTL.
- Thymidine <=> dTMP. dTMP + H2O <=> Thymidine + Orthophosphate (R01569, EC 3.1.3.5, 3.1.3.89). Catalysed by 5'-nucleotidase: NT5C2, NT5C, 113412537, NT5C1A, NT5C1B, NT5M, 113423407; 5'-deoxynucleotidase: HDDC2.
- Thomsen-Friedenreich antigen <=> Sialyl T antigen. CMP-N-acetylneuraminate + Thomsen-Friedenreich antigen <=> CMP + Sialyl T antigen (R05913, EC 2.4.3.4). Catalysed by beta-galactoside alpha-2,3-sialyltransferase (sialyltransferase 4A): ST3GAL1 (113419241); beta-galactoside alpha-2,3-sialyltransferase (sialyltransferase 4B): ST3GAL2 (113422987).
- Sialyl T antigen <=> (Gal)1 (GalNAc)1 (Neu5Ac)2 (Ser/Thr)1. CMP-N-acetylneuraminate + Sialyl T antigen <=> CMP + G00027 (R05914, EC 2.4.3.3, 2.4.3.7). Catalysed by N-acetylgalactosaminide alpha-2,6-sialyltransferase (sialyltransferase 7C): ST6GALNAC3 (113419764); N-acetylgalactosaminide alpha-2,6-sialyltransferase (sialyltransferase 7D): ST6GALNAC4 (113426739); alpha-N-acetylgalactosaminide alpha-2,6-sialyltransferase (sialyltransferase 7A): ST6GALNAC1 (113412104); alpha-N-acetylgalactosaminide alpha-2,6-sialyltransferase (sialyltransferase 7B): ST6GALNAC2 (113412102).
- (GalNAc)1 (GlcNAc)1 (Ser/Thr)1 <=> (Gal)1 (GalNAc)1 (GlcNAc)1 (Ser/Thr)1. UDP-D-galactose + G00031 <=> UDP + G00032 (R07628, EC 2.4.1.-). Catalysed by beta-1,4-galactosyltransferase 5: B4GALT5.
- Biotin <=> Biotinyl-5'-AMP. ATP + Biotin <=> Diphosphate + Biotinyl-5'-AMP (R01074, EC 6.3.4.10, 6.3.4.11, 6.3.4.15, 6.3.4.9). Catalysed by biotin---protein ligase: HLCS (113409904).
- Biotinyl-5'-AMP <=> Holo-[carboxylase]. Biotinyl-5'-AMP + Apo-[carboxylase] <=> AMP + Holo-[carboxylase] (R05145, EC 6.3.4.10, 6.3.4.11, 6.3.4.15, 6.3.4.9). Catalysed by biotin---protein ligase: HLCS.
- HCO3- <=> CO2. HCO3- + H+ <=> CO2 + H2O (R10092, EC 4.2.1.1). Catalysed by carbonic anhydrase: CA7 (113414915), CA12 (113421586), CA9 (113423518), CA14 (113424344), CA5A (113424530), 113424817, CA6 (113426364), CA3 (113426727), 113428672, CA8 (113429815); carbonic anhydrase 2: 113428636; carbonic anhydrase 4: CA4 (113422051).
- Starch <=> alpha-D-Glucose. Starch + H2O <=> D-Glucose + Starch (R01790, EC 3.2.1.3). Catalysed by maltase-glucoamylase: SI.
- Starch <=> Dextrin. Starch <=> Dextrin + Maltose (R02112, EC 3.2.1.1). Catalysed by alpha-amylase: 113414756.
- Maltodextrin <=> Maltose. Maltodextrin + H2O <=> Maltose (R11262, EC 3.2.1.1). Catalysed by alpha-amylase: 113414756.
- Maltose <=> D-Glucose. Maltose + H2O <=> 2 D-Glucose (R00028, EC 3.2.1.20). Catalysed by maltase-glucoamylase: SI; lysosomal alpha-glucosidase: GAA, 113425208; neutral alpha-glucosidase C: GANC.
- S-Adenosyl-L-homocysteine <=> S-Adenosyl-L-methionine. S-Adenosyl-L-methionine + Glycine <=> S-Adenosyl-L-homocysteine + Sarcosine (R00367, EC 2.1.1.20). Catalysed by glycine N-methyltransferase: GNMT (113422928).
- 6-Pyruvoyltetrahydropterin <=> 6-Lactoyl-5,6,7,8-tetrahydropterin. 6-Lactoyl-5,6,7,8-tetrahydropterin + NADP+ <=> 6-Pyruvoyltetrahydropterin + NADPH + H+ (R04285, EC 1.1.1.184, 1.1.1.21). Catalysed by aldehyde reductase: 113419370; carbonyl reductase 1: 113409903.
- 6-Lactoyl-5,6,7,8-tetrahydropterin <=> Tetrahydrobiopterin. Tetrahydrobiopterin + NADP+ <=> 6-Lactoyl-5,6,7,8-tetrahydropterin + NADPH + H+ (R01813, EC 1.1.1.153). Catalysed by sepiapterin reductase: SPR.
- Tetrahydrobiopterin <=> Dihydrobiopterin. Dihydrobiopterin + NADH + H+ <=> Tetrahydrobiopterin + NAD+ (R01793, EC 1.5.1.34). Catalysed by dihydropteridine reductase: QDPR (113419466).
- 7,8-Dihydrobiopterin <=> Sepiapterin. 7,8-Dihydrobiopterin + NADP+ <=> Sepiapterin + NADPH + H+ (R02975, EC 1.1.1.153, 1.1.1.184). Catalysed by sepiapterin reductase: SPR; carbonyl reductase 1: 113409903.
- Tetrahydrobiopterin <=> Dihydrobiopterin. Dihydrobiopterin + NADPH + H+ <=> Tetrahydrobiopterin + NADP+ (R01794, EC 1.5.1.34). Catalysed by dihydropteridine reductase: QDPR.
- Tetrahydrobiopterin <=> 4a-Hydroxytetrahydrobiopterin. L-Phenylalanine + Tetrahydrobiopterin + Oxygen <=> L-Tyrosine + 4a-Hydroxytetrahydrobiopterin (R07211, EC 1.14.16.1). Catalysed by phenylalanine-4-hydroxylase: PAH.
- 4a-Hydroxytetrahydrobiopterin <=> Dihydrobiopterin. 4a-Hydroxytetrahydrobiopterin <=> Dihydrobiopterin + H2O (R04734, EC 4.2.1.96). Catalysed by 4a-hydroxytetrahydrobiopterin dehydratase: PCBD1 (113421037), PCBD2 (113425096).
- Tetrahydrobiopterin <=> 4a-Hydroxytetrahydrobiopterin. L-Tyrosine + Tetrahydrobiopterin + Oxygen <=> 3,4-Dihydroxy-L-phenylalanine + 4a-Hydroxytetrahydrobiopterin (R07212, EC 1.14.16.2). Catalysed by tyrosine 3-monooxygenase: TH, 113430512.
- Tetrahydrobiopterin <=> 4a-Hydroxytetrahydrobiopterin. L-Tryptophan + Tetrahydrobiopterin + Oxygen <=> 5-Hydroxy-L-tryptophan + 4a-Hydroxytetrahydrobiopterin (R07213, EC 1.14.16.4). Catalysed by tryptophan 5-monooxygenase: TPH2, TPH1.
- Tetrahydrobiopterin <=> 6-(1'-Hydroxy-2'-oxopropyl)-tetrahydropterin. Tetrahydrobiopterin + NADP+ <=> 6-(1'-Hydroxy-2'-oxopropyl)-tetrahydropterin + NADPH + H+ (R11764, EC 1.1.1.21). Catalysed by aldehyde reductase: 113419370.
- 6-(1'-Hydroxy-2'-oxopropyl)-tetrahydropterin <=> 6-Pyruvoyltetrahydropterin. 6-(1'-Hydroxy-2'-oxopropyl)-tetrahydropterin + NADP+ <=> 6-Pyruvoyltetrahydropterin + NADPH + H+ (R11763, EC 1.1.1.153). Catalysed by sepiapterin reductase: SPR.
- Tetrahydrobiopterin <=> 7,8-Dihydrobiopterin. Tetrahydrobiopterin + NADP+ <=> 7,8-Dihydrobiopterin + NADPH + H+ (R11765, EC 1.5.1.3). Catalysed by dihydrofolate reductase: DHFR.
- Naringenin <=> Naringenin 7-O-beta-D-glucoside. Naringenin 7-O-beta-D-glucoside + H2O <=> Naringenin + beta-D-Glucose (R13081, EC 3.2.1.21). Catalysed by beta-glucosidase: 113420643.
- N-Acetylneuraminate <=> N-Acetyl-D-mannosamine. N-Acetylneuraminate <=> N-Acetyl-D-mannosamine + Pyruvate (R01811, EC 4.1.3.3). Catalysed by N-acetylneuraminate lyase: NPL (113413174).
- Tyramine <=> 4-Hydroxyphenylacetaldehyde. Tyramine + H2O + Oxygen <=> 4-Hydroxyphenylacetaldehyde + Ammonia + Hydrogen peroxide (R02382, EC 1.4.3.21, 1.4.3.4). Catalysed by monoamine oxidase: 113416226, 113416271; primary-amine oxidase: 113411733, 113412499, 113412503, 113425471, 113425482, AOC2.
- Very-long-chain acyl-CoA <=> Very-long-chain trans-2,3-dehydroacyl-CoA. Very-long-chain acyl-CoA + NADP+ <=> Very-long-chain trans-2,3-dehydroacyl-CoA + NADPH + H+ (R10828, EC 1.3.1.93). Catalysed by very-long-chain enoyl-CoA reductase: 113414785, TECR (113418188).
- 1,3-Diaminopropane <=> 3-Aminopropanal. 1,3-Diaminopropane + Oxygen + H2O <=> 3-Aminopropanal + Ammonia + Hydrogen peroxide (R03139, EC 1.4.3.21). Catalysed by primary-amine oxidase: 113411733, 113412499, 113412503, 113425471, 113425482, AOC2.
- (S)-4-Hydroxymandelonitrile <=> Dhurrin. Dhurrin + H2O <=> (S)-4-Hydroxymandelonitrile + beta-D-Glucose (R10035, EC 3.2.1.21). Catalysed by beta-glucosidase: 113420643.
- Sphinganine <=> Sphinganine 1-phosphate. ATP + Sphinganine <=> ADP + Sphinganine 1-phosphate (R02976, EC 2.7.1.91). Catalysed by sphingosine kinase: SPHK1, SPHK2.
- Sphinganine 1-phosphate <=> Ethanolamine phosphate. Sphinganine 1-phosphate <=> Ethanolamine phosphate + Hexadecanal (R02464, EC 4.1.2.27). Catalysed by sphinganine-1-phosphate aldolase: SGPL1.
- Ethanolamine phosphate <=> Acetaldehyde. Ethanolamine phosphate + H2O <=> Acetaldehyde + Ammonia + Orthophosphate (R00748, EC 4.2.3.2). Catalysed by ethanolamine-phosphate phospho-lyase: ETNPPL (113412828).
- Sphinganine <=> Dihydroceramide. Dihydroceramide + H2O <=> Fatty acid + Sphinganine (R06518, EC 3.5.1.23). Catalysed by dihydroceramidase: ACER3 (113428094); acid ceramidase: ASAH1; neutral ceramidase: ASAH2.
- Sphinganine <=> Sphinganine 1-phosphate. Sphinganine 1-phosphate + H2O <=> Sphinganine + Orthophosphate (R06520, EC 3.1.3.4). Catalysed by phospholipid phosphatase: PLPP3, PLPP1, 113421537; sphingosine-1-phosphate phosphatase 1: SGPP1 (113413686); sphingosine-1-phosphate phosphotase 2: SGPP2 (113409868).
- Phytosphingosine <=> Phytoceramide. Phytoceramide + H2O <=> Fatty acid + Phytosphingosine (R06528, EC 3.5.1.23). Catalysed by acid ceramidase: ASAH1; neutral ceramidase: ASAH2.
- N-Acylsphingosine <=> Ceramide 1-phosphate. ATP + N-Acylsphingosine <=> ADP + Ceramide 1-phosphate (R01495, EC 2.7.1.138). Catalysed by ceramide kinase: 113417667, CERK (113418655).
- N-Acylsphingosine <=> Sphingosine. Acyl-CoA + Sphingosine <=> CoA + N-Acylsphingosine (R01496, EC 2.3.1.291, 2.3.1.297, 2.3.1.298, 2.3.1.299). Catalysed by sphingoid base N-stearoyltransferase: CERS1; sphingoid base N-palmitoyltransferase: CERS5, CERS6; very-long-chain ceramide synthase: 113427018, 113427019, CERS4, CERS2; very-long-chain ceramide synthase / ultra-long-chain ceramide synthase: CERS3.
- Sphingosine <=> Psychosine. UDP-alpha-D-galactose + Sphingosine <=> UDP + Psychosine (R01928, EC 2.4.1.47). Catalysed by ceramide galactosyltransferase: UGT8.
- Sphingosine <=> Sphingosine 1-phosphate. Sphingosine 1-phosphate + H2O <=> Sphingosine + Orthophosphate (R06521, EC 3.1.3.4). Catalysed by phospholipid phosphatase: PLPP3, PLPP1, 113421537; sphingosine-1-phosphate phosphatase 1: SGPP1; sphingosine-1-phosphate phosphotase 2: SGPP2.
- Sphingosine <=> Psychosine. Psychosine + H2O <=> D-Galactose + Sphingosine (R13179, EC 3.2.1.46). Catalysed by galactosylceramidase: GALC (113419651).
- N-Acylsphingosine <=> Glucosylceramide. Glucosylceramide + H2O <=> D-Glucose + N-Acylsphingosine (R01498, EC 3.2.1.45). Catalysed by glucosylceramidase: GBA1 (113428214), 113431250; non-lysosomal glucosylceramidase: GBA2 (113423506).
- N-Acylsphingosine <=> Sphingomyelin. Sphingomyelin + H2O <=> N-Acylsphingosine + Choline phosphate (R02541, EC 3.1.4.12). Catalysed by sphingomyelin phosphodiesterase: SMPD1 (113426074); sphingomyelin phosphodiesterase 2: 113418789, SMPD2 (113418968); sphingomyelin phosphodiesterase 3: SMPD5 (113425137), SMPD3 (113426021); sphingomyelin phosphodiesterase 4: SMPD4 (113422155); ectonucleotide pyrophosphatase/phosphodiesterase family member 7: ENPP7 (113411904), 113424887.
- N-Acylsphingosine <=> Galactosylceramide. Galactosylceramide + H2O <=> D-Galactose + N-Acylsphingosine (R03617, EC 3.2.1.46). Catalysed by galactosylceramidase: GALC.
- Galactosylceramide <=> GM4. Galactosylceramide + N-Acetylneuraminate <=> GM4 + H2O (R04018, EC 3.2.1.18). Catalysed by sialidase-1: NEU1 (113424953); sialidase-2/3/4: 113429136, 113430673, NEU4 (113431129).
- Galactosylceramide <=> Sulfatide. Sulfatide + H2O <=> Galactosylceramide + Sulfate (R04856, EC 3.1.6.8). Catalysed by arylsulfatase A: ARSA (113427773).
- N-Acylsphingosine <=> Ceramide 1-phosphate. Ceramide 1-phosphate + H2O <=> N-Acylsphingosine + Orthophosphate (R06522, EC 3.1.3.4). Catalysed by phospholipid phosphatase: PLPP3, PLPP1, 113421537; sphingosine-1-phosphate phosphatase 1: SGPP1; sphingosine-1-phosphate phosphotase 2: SGPP2.
- N-Acylsphingosine <=> Sphingomyelin. N-Acylsphingosine + Phosphatidylcholine <=> Sphingomyelin + 1,2-Diacyl-sn-glycerol (R08969, EC 2.7.8.27). Catalysed by sphingomyelin synthase / ceramide phosphoethanolamine synthase / phosphatidylethanolamine phospholipase C: SGMS2 (113412823), SGMS1 (113420270).
- S-(Hydroxymethyl)glutathione <=> S-Formylglutathione. S-(Hydroxymethyl)glutathione + NAD+ <=> S-Formylglutathione + NADH + H+ (R06983, EC 1.1.1.284). Catalysed by S-(hydroxymethyl)glutathione dehydrogenase / alcohol dehydrogenase: 113415325.
- S-Formylglutathione <=> Formate. S-Formylglutathione + H2O <=> Formate + Glutathione (R00527, EC 3.1.2.12). Catalysed by S-formylglutathione hydrolase: ESD (113412761).
- (GlcNAc)2 (Man)5 (Asn)1 <=> (GlcNAc)3 (Man)5 (Asn)1. UDP-N-acetyl-D-glucosamine + G00012 <=> UDP + G00013 (R05983, EC 2.4.1.101). Catalysed by alpha-1,3-mannosyl-glycoprotein beta-1,2-N-acetylglucosaminyltransferase: MGAT1 (113424995).
- (GalNAc)2 (GlcA)1 (S)2 <=> DWA-2. G12336 + H2O <=> DWA-2 + N-Acetylgalactosamine 4-sulfate (R07825, EC 3.2.1.35). Catalysed by hyaluronoglucosaminidase: 113413041, 113413042, HYAL2, HYAL1, HYAL3, 113422540.
- Molybdoenzyme molybdenum cofactor <=> Thio-molybdenum cofactor. Molybdoenzyme molybdenum cofactor + L-Cysteine + Reduced acceptor + H+ <=> Thio-molybdenum cofactor + L-Alanine + H2O + Acceptor (R11583, EC 2.8.1.9). Catalysed by molybdenum cofactor sulfurtransferase: MOCOS (113419086).
- Dopamine <=> 3,4-Dihydroxyphenylacetaldehyde. Dopamine + H2O + Oxygen <=> 3,4-Dihydroxyphenylacetaldehyde + Ammonia + Hydrogen peroxide (R04300, EC 1.4.3.21, 1.4.3.4). Catalysed by monoamine oxidase: 113416226, 113416271; primary-amine oxidase: 113411733, 113412499, 113412503, 113425471, 113425482, AOC2.
- 3-Methoxytyramine <=> 3-Methoxy-4-hydroxyphenylacetaldehyde. 3-Methoxytyramine + H2O + Oxygen <=> 3-Methoxy-4-hydroxyphenylacetaldehyde + Hydrogen peroxide + Ammonia (R04890, EC 1.4.3.4). Catalysed by monoamine oxidase: 113416226, 113416271.
- 3-Methoxy-4-hydroxyphenylacetaldehyde <=> Homovanillate. 3-Methoxy-4-hydroxyphenylacetaldehyde + NAD+ + H2O <=> Homovanillate + NADH + H+ (R04888, EC 1.2.1.5). Catalysed by aldehyde dehydrogenase (NAD(P)+): 113410671, 113410703.
- 3-Methoxy-4-hydroxyphenylacetaldehyde <=> Homovanillate. 3-Methoxy-4-hydroxyphenylacetaldehyde + NADP+ + H2O <=> Homovanillate + NADPH + H+ (R04889, EC 1.2.1.5). Catalysed by aldehyde dehydrogenase (NAD(P)+): 113410671, 113410703.
- gamma-L-Glutamyl-L-cysteine <=> 5-Oxoproline + L-Cysteine (R02743, EC 4.3.2.9). Catalysed by gamma-glutamylcyclotransferase: GGCT (113428970).
- 5-Oxoproline <=> L-Glutamate. ATP + 5-Oxoproline + 2 H2O <=> ADP + Orthophosphate + L-Glutamate (R00251, EC 3.5.2.9). Catalysed by 5-oxoprolinase (ATP-hydrolysing): OPLAH (113425128).
- Propanoate <=> Propanoyl-CoA. ATP + Propanoate + CoA <=> AMP + Diphosphate + Propanoyl-CoA (R00925, EC 6.2.1.1, 6.2.1.17). Catalysed by acetyl-CoA synthetase: 113410048, ACSS2, ACSS1; propionyl-CoA synthetase: ACSS3 (113412226).
- D-Tagatose 6-phosphate <=> D-Tagatose 1,6-bisphosphate. D-Tagatose 6-phosphate + ATP <=> D-Tagatose 1,6-bisphosphate + ADP (R03236, EC 2.7.1.11). Catalysed by 6-phosphofructokinase 1: PFKP, PFKM, PFKL.
- D-Tagatose 6-phosphate <=> D-Tagatose 1,6-bisphosphate. CTP + D-Tagatose 6-phosphate <=> CDP + D-Tagatose 1,6-bisphosphate (R03237, EC 2.7.1.11). Catalysed by 6-phosphofructokinase 1: PFKP, PFKM, PFKL.
- D-Tagatose 6-phosphate <=> D-Tagatose 1,6-bisphosphate. UTP + D-Tagatose 6-phosphate <=> UDP + D-Tagatose 1,6-bisphosphate (R03238, EC 2.7.1.11). Catalysed by 6-phosphofructokinase 1: PFKP, PFKM, PFKL.
- D-Tagatose 6-phosphate <=> D-Tagatose 1,6-bisphosphate. ITP + D-Tagatose 6-phosphate <=> IDP + D-Tagatose 1,6-bisphosphate (R03239, EC 2.7.1.11). Catalysed by 6-phosphofructokinase 1: PFKP, PFKM, PFKL.
- D-myo-Inositol 1,4,5-trisphosphate <=> 1D-myo-Inositol 1,4-bisphosphate. D-myo-Inositol 1,4,5-trisphosphate + H2O <=> 1D-myo-Inositol 1,4-bisphosphate + Orthophosphate (R03394, EC 3.1.3.56). Catalysed by inositol polyphosphate 5-phosphatase INPP5A: INPP5A; inositol polyphosphate 5-phosphatase INPP5J/K: INPP5J, INPP5K.
- 1D-myo-Inositol 1,4-bisphosphate <=> myo-Inositol 4-phosphate. 1D-myo-Inositol 1,4-bisphosphate + H2O <=> myo-Inositol 4-phosphate + Orthophosphate (R03393, EC 3.1.3.57). Catalysed by inositol polyphosphate 1-phosphatase: INPP1.
- myo-Inositol 4-phosphate <=> myo-Inositol. myo-Inositol 4-phosphate + H2O <=> myo-Inositol + Orthophosphate (R01186, EC 3.1.3.25). Catalysed by myo-inositol-1(or 4)-monophosphatase: IMPA2, IMPA1.
- D-myo-Inositol 1,4,5-trisphosphate <=> 1D-myo-Inositol 1,3,4,5-tetrakisphosphate. 1D-myo-Inositol 1,3,4,5-tetrakisphosphate + H2O <=> D-myo-Inositol 1,4,5-trisphosphate + Orthophosphate (R03434, EC 3.1.3.62). Catalysed by multiple inositol-polyphosphate phosphatase / 2,3-bisphosphoglycerate 3-phosphatase: MINPP1.
- D-myo-Inositol 1,4,5-trisphosphate <=> 1D-myo-Inositol 1,4,5,6-tetrakisphosphate. ATP + D-myo-Inositol 1,4,5-trisphosphate <=> ADP + 1D-myo-Inositol 1,4,5,6-tetrakisphosphate (R05800, EC 2.7.1.151). Catalysed by inositol-polyphosphate multikinase: IPMK.
- 1D-myo-Inositol 1,4,5,6-tetrakisphosphate <=> 1D-myo-Inositol 1,3,4,5,6-pentakisphosphate. ATP + 1D-myo-Inositol 1,4,5,6-tetrakisphosphate <=> ADP + 1D-myo-Inositol 1,3,4,5,6-pentakisphosphate (R05801, EC 2.7.1.151). Catalysed by inositol-polyphosphate multikinase: IPMK.
- Putrescine <=> 4-Aminobutyraldehyde. Putrescine + Oxygen + H2O <=> 4-Aminobutyraldehyde + Ammonia + Hydrogen peroxide (R01151, EC 1.4.3.22). Catalysed by diamine oxidase: 113432327.
- 4-Aminobutyraldehyde <=> 4-Aminobutanoate. 4-Aminobutyraldehyde + NADP+ + H2O <=> 4-Aminobutanoate + NADPH + H+ (R01986, EC 1.2.1.3). Catalysed by aldehyde dehydrogenase (NAD+): ALDH16A1, ALDH2; aldehyde dehydrogenase family 9 member A1: 113425065, ALDH9A1; aldehyde dehydrogenase family 7 member A1: ALDH7A1.
- 4-Aminobutyraldehyde <=> 4-Aminobutanoate. 4-Aminobutyraldehyde + NAD+ + H2O <=> 4-Aminobutanoate + NADH + H+ (R02549, EC 1.2.1.3). Catalysed by aldehyde dehydrogenase (NAD+): ALDH16A1, ALDH2; aldehyde dehydrogenase family 9 member A1: 113425065, ALDH9A1; aldehyde dehydrogenase family 7 member A1: ALDH7A1.
- N-Methylputrescine <=> 1-Methylpyrrolinium. N-Methylputrescine + Oxygen + H+ <=> 1-Methylpyrrolinium + Hydrogen peroxide + Ammonia (R04027, EC 1.4.3.21). Catalysed by primary-amine oxidase: 113411733, 113412499, 113412503, 113425471, 113425482, AOC2.
- Putrescine <=> N-Acetylputrescine. Acetyl-CoA + Putrescine <=> CoA + N-Acetylputrescine (R01154, EC 2.3.1.57). Catalysed by diamine N-acetyltransferase: SATL1 (113416646), SAT1 (113416823), 113427006, 113429954, 113431448.
- Spermidine <=> Spermine. S-Adenosylmethioninamine + Spermidine <=> 5'-Methylthioadenosine + Spermine (R02869, EC 2.5.1.22). Catalysed by spermine synthase: SMS (113416827).
- 5-Hydroxy-L-tryptophan <=> 5-Hydroxy-N-formylkynurenine. 5-Hydroxy-L-tryptophan + Oxygen <=> 5-Hydroxy-N-formylkynurenine (R02702, EC 1.13.11.52). Catalysed by indoleamine 2,3-dioxygenase: IDO2.
- 5-Hydroxy-N-formylkynurenine <=> 5-Hydroxykynurenine. 5-Hydroxy-N-formylkynurenine + H2O <=> 5-Hydroxykynurenine + Formate (R04911, EC 3.5.1.9). Catalysed by arylformamidase: AFMID.
- L-Noradrenaline <=> 3,4-Dihydroxymandelaldehyde. L-Noradrenaline + H2O + Oxygen <=> 3,4-Dihydroxymandelaldehyde + Ammonia + Hydrogen peroxide (R02532, EC 1.4.3.4). Catalysed by monoamine oxidase: 113416226, 113416271.
- 3,4-Dihydroxymandelaldehyde <=> L-Adrenaline. L-Adrenaline + H2O + Oxygen <=> 3,4-Dihydroxymandelaldehyde + Methylamine + Hydrogen peroxide (R02919, EC 1.4.3.4). Catalysed by monoamine oxidase: 113416226, 113416271.
- L-Metanephrine <=> 3-Methoxy-4-hydroxyphenylglycolaldehyde. L-Metanephrine + H2O + Oxygen <=> 3-Methoxy-4-hydroxyphenylglycolaldehyde + Hydrogen peroxide + Methylamine (R04894, EC 1.4.3.4). Catalysed by monoamine oxidase: 113416226, 113416271.
- 3-Methoxy-4-hydroxyphenylglycolaldehyde <=> 3-Methoxy-4-hydroxymandelate. 3-Methoxy-4-hydroxyphenylglycolaldehyde + NAD+ + H2O <=> 3-Methoxy-4-hydroxymandelate + NADH + H+ (R04891, EC 1.2.1.5). Catalysed by aldehyde dehydrogenase (NAD(P)+): 113410671, 113410703.
- 3-Methoxy-4-hydroxyphenylglycolaldehyde <=> 3-Methoxy-4-hydroxymandelate. 3-Methoxy-4-hydroxyphenylglycolaldehyde + NADP+ + H2O <=> 3-Methoxy-4-hydroxymandelate + NADPH + H+ (R04892, EC 1.2.1.5). Catalysed by aldehyde dehydrogenase (NAD(P)+): 113410671, 113410703.
- 3,4-Dihydroxymandelaldehyde <=> 3,4-Dihydroxyphenylethyleneglycol. 3,4-Dihydroxyphenylethyleneglycol + NAD+ <=> 3,4-Dihydroxymandelaldehyde + NADH + H+ (R04880, EC 1.1.1.1). Catalysed by S-(hydroxymethyl)glutathione dehydrogenase / alcohol dehydrogenase: 113415325; alcohol dehydrogenase 1/7: 113415326, ADH1C, 113415328, 113415330.
- 3,4-Dihydroxymandelaldehyde <=> 3,4-Dihydroxymandelate. 3,4-Dihydroxymandelaldehyde + NAD+ + H2O <=> 3,4-Dihydroxymandelate + NADH + H+ (R04882, EC 1.2.1.5). Catalysed by aldehyde dehydrogenase (NAD(P)+): 113410671, 113410703.
- 3,4-Dihydroxymandelaldehyde <=> 3,4-Dihydroxymandelate. 3,4-Dihydroxymandelaldehyde + NADP+ + H2O <=> 3,4-Dihydroxymandelate + NADPH + H+ (R04883, EC 1.2.1.5). Catalysed by aldehyde dehydrogenase (NAD(P)+): 113410671, 113410703.
- L-Normetanephrine <=> 3-Methoxy-4-hydroxyphenylglycolaldehyde. L-Normetanephrine + H2O + Oxygen <=> 3-Methoxy-4-hydroxyphenylglycolaldehyde + Ammonia + Hydrogen peroxide (R04893, EC 1.4.3.4). Catalysed by monoamine oxidase: 113416226, 113416271.
- L-Glutamate 5-semialdehyde <=> L-Glutamate. L-Glutamate 5-semialdehyde + NAD+ + H2O <=> L-Glutamate + NADH + H+ (R00245, EC 1.2.1.88). Catalysed by 1-pyrroline-5-carboxylate dehydrogenase: ALDH4A1.
- 3'-Phosphoadenylyl sulfate <=> Adenylyl sulfate. 3'-Phosphoadenylyl sulfate + H2O <=> Adenylyl sulfate + Orthophosphate (R00508, EC 3.1.3.7). Catalysed by 3'(2'), 5'-bisphosphate nucleotidase: BPNT1 (113421931); Golgi-resident PAP phosphatase: BPNT2 (113426639).
- D-Galactose <=> Galactitol. D-Galactose + NADH + H+ <=> Galactitol + NAD+ (R01093, EC 1.1.1.21). Catalysed by aldehyde reductase: 113419370.
